TRANSPORT, EXTRACELLULAR in an organism or community that the file does not name (part 5 of 6)
Subsystem of reduced_model_S22 (LewisLabUCSD/iCHO3K), a genome-scale metabolic model of an organism or community that the file does not name. It holds 893 reactions and 203 genes.

598. Y+LAT2 Utilized transport (r1873)
   l-phenylalanine [cytosol] + sodium [extracellular space] + l-threonine [extracellular space] → l-threonine [cytosol] + sodium [cytosol] + l-phenylalanine [extracellular space]
   Genes: Slc7a6 and Slc3a2

599. Y+LAT2 Utilized transport (r1774)
   l-threonine [cytosol] + sodium [extracellular space] + l-phenylalanine [extracellular space] → l-phenylalanine [cytosol] + sodium [cytosol] + l-threonine [extracellular space]
   Genes: Slc7a6 and Slc3a2

600. Amino Acid-Polyamine-Organocation (APC) TCDB:2.A.3.8.15 (r2030)
   ornithine [extracellular space] + l-phenylalanine [cytosol] → ornithine [cytosol] + l-phenylalanine [extracellular space]
   Genes: (Slc7a6 or Slc7a9) and Slc3a2

601. Y+LAT2 Utilized transport (r1939)
   ornithine [cytosol] + sodium [extracellular space] + l-tryptophan [extracellular space] → ornithine [extracellular space] + l-tryptophan [cytosol] + sodium [cytosol]
   Genes: Slc7a6 and Slc3a2

602. Amino Acid-Polyamine-Organocation (APC) TCDB:2.A.3.8.15 (r2028)
   ornithine [extracellular space] + l-methionine [cytosol] → ornithine [cytosol] + l-methionine [extracellular space]
   Genes: (Slc7a6 or Slc7a9) and Slc3a2

603. Y+LAT2 Utilized transport (r1741)
   l-proline [cytosol] + sodium [extracellular space] + l-methionine [extracellular space] → l-methionine [cytosol] + sodium [cytosol] + l-proline [extracellular space]
   Genes: Slc7a6 and Slc3a2

604. Y+LAT2 Utilized transport (r1826)
   l-methionine [cytosol] + sodium [extracellular space] + l-proline [extracellular space] → l-proline [cytosol] + sodium [cytosol] + l-methionine [extracellular space]
   Genes: Slc7a6 and Slc3a2

605. Y+LAT2 Utilized transport (r1743)
   l-valine [cytosol] + sodium [extracellular space] + l-methionine [extracellular space] → l-methionine [cytosol] + sodium [cytosol] + l-valine [extracellular space]
   Genes: Slc7a6 and Slc3a2

606. Y+LAT2 Utilized transport (r1856)
   l-methionine [cytosol] + sodium [extracellular space] + l-valine [extracellular space] → l-valine [cytosol] + sodium [cytosol] + l-methionine [extracellular space]
   Genes: Slc7a6 and Slc3a2

607. Y+LAT2 Utilized transport (r1744)
   l-threonine [cytosol] + sodium [extracellular space] + l-methionine [extracellular space] → l-methionine [cytosol] + sodium [cytosol] + l-threonine [extracellular space]
   Genes: Slc7a6 and Slc3a2

608. Y+LAT2 Utilized transport (r1871)
   l-methionine [cytosol] + sodium [extracellular space] + l-threonine [extracellular space] → l-threonine [cytosol] + sodium [cytosol] + l-methionine [extracellular space]
   Genes: Slc7a6 and Slc3a2

609. Amino Acid-Polyamine-Organocation (APC) TCDB:2.A.3.8.1 (r1594)
   l-threonine [cytosol] + l-serine [extracellular space] ⇌ l-serine [cytosol] + l-threonine [extracellular space]
   Genes: Slc7a5

610. Amino Acid-Polyamine-Organocation (APC) TCDB:2.A.3.8.1 (r1593)
   l-valine [cytosol] + l-serine [extracellular space] ⇌ l-serine [cytosol] + l-valine [extracellular space]
   Genes: Slc7a5

611. Y+LAT2 Utilized transport (r1750)
   l-serine [cytosol] + sodium [extracellular space] + l-tryptophan [extracellular space] → l-tryptophan [cytosol] + sodium [cytosol] + l-serine [extracellular space]
   Genes: Slc7a6 and Slc3a2

612. Y+LAT2 Utilized transport (r1721)
   l-tryptophan [cytosol] + sodium [extracellular space] + l-serine [extracellular space] → l-serine [cytosol] + sodium [cytosol] + l-tryptophan [extracellular space]
   Genes: Slc7a6 and Slc3a2

613. Y+LAT2 Utilized transport (r1780)
   l-serine [cytosol] + sodium [extracellular space] + l-tyrosine [extracellular space] → l-tyrosine [cytosol] + sodium [cytosol] + l-serine [extracellular space]
   Genes: Slc7a6 and Slc3a2

614. Y+LAT2 Utilized transport (r1723)
   l-tyrosine [cytosol] + sodium [extracellular space] + l-serine [extracellular space] → l-serine [cytosol] + sodium [cytosol] + l-tyrosine [extracellular space]
   Genes: Slc7a6 and Slc3a2

615. Y+LAT2 Utilized transport (r1825)
   l-serine [cytosol] + sodium [extracellular space] + l-proline [extracellular space] → l-proline [cytosol] + sodium [cytosol] + l-serine [extracellular space]
   Genes: Slc7a6 and Slc3a2

616. Amino Acid-Polyamine-Organocation (APC) TCDB:2.A.3.8.1 (r1629)
   l-proline [cytosol] + l-tyrosine [extracellular space] ⇌ l-tyrosine [cytosol] + l-proline [extracellular space]
   Genes: Slc7a5

617. Amino Acid-Polyamine-Organocation (APC) TCDB:2.A.3.8.1 (r1649)
   l-valine [cytosol] + l-proline [extracellular space] ⇌ l-proline [cytosol] + l-valine [extracellular space]
   Genes: Slc7a5 and Slc3a2

618. Amino Acid-Polyamine-Organocation (APC) TCDB:2.A.3.8.1 (r1650)
   l-threonine [cytosol] + l-proline [extracellular space] ⇌ l-proline [cytosol] + l-threonine [extracellular space]
   Genes: Slc7a5 and Slc3a2

619. Y+LAT2 Utilized transport (r1726)
   l-proline [cytosol] + sodium [extracellular space] + l-serine [extracellular space] → l-serine [cytosol] + sodium [cytosol] + l-proline [extracellular space]
   Genes: Slc7a6 and Slc3a2

620. Y+LAT2 Utilized transport (r1827)
   l-tryptophan [cytosol] + sodium [extracellular space] + l-proline [extracellular space] → l-proline [cytosol] + sodium [cytosol] + l-tryptophan [extracellular space]
   Genes: Slc7a6 and Slc3a2

621. Y+LAT2 Utilized transport (r1756)
   l-proline [cytosol] + sodium [extracellular space] + l-tryptophan [extracellular space] → l-tryptophan [cytosol] + sodium [cytosol] + l-proline [extracellular space]
   Genes: Slc7a6 and Slc3a2

622. Y+LAT2 Utilized transport (r1829)
   l-tyrosine [cytosol] + sodium [extracellular space] + l-proline [extracellular space] → l-proline [cytosol] + sodium [cytosol] + l-tyrosine [extracellular space]
   Genes: Slc7a6 and Slc3a2

623. Y+LAT2 Utilized transport (r1786)
   l-proline [cytosol] + sodium [extracellular space] + l-tyrosine [extracellular space] → l-tyrosine [cytosol] + sodium [cytosol] + l-proline [extracellular space]
   Genes: Slc7a6 and Slc3a2

624. Y+LAT2 Utilized transport (r1833)
   l-valine [cytosol] + sodium [extracellular space] + l-proline [extracellular space] → l-proline [cytosol] + sodium [cytosol] + l-valine [extracellular space]
   Genes: Slc7a6 and Slc3a2

625. Y+LAT2 Utilized transport (r1862)
   l-proline [cytosol] + sodium [extracellular space] + l-valine [extracellular space] → l-valine [cytosol] + sodium [cytosol] + l-proline [extracellular space]
   Genes: Slc7a6 and Slc3a2

626. Y+LAT2 Utilized transport (r1834)
   l-threonine [cytosol] + sodium [extracellular space] + l-proline [extracellular space] → l-proline [cytosol] + sodium [cytosol] + l-threonine [extracellular space]
   Genes: Slc7a6 and Slc3a2

627. Y+LAT2 Utilized transport (r1877)
   l-proline [cytosol] + sodium [extracellular space] + l-threonine [extracellular space] → l-threonine [cytosol] + sodium [cytosol] + l-proline [extracellular space]
   Genes: Slc7a6 and Slc3a2

628. Y+LAT2 Utilized transport (r1964)
   ornithine [cytosol] + sodium [extracellular space] + l-proline [extracellular space] → ornithine [extracellular space] + l-proline [cytosol] + sodium [cytosol]
   Genes: Slc7a6 and Slc3a2

629. Amino Acid-Polyamine-Organocation (APC) TCDB:2.A.3.8.15 (r2029)
   ornithine [extracellular space] + l-tryptophan [cytosol] → ornithine [cytosol] + l-tryptophan [extracellular space]
   Genes: (Slc7a6 or Slc7a9) and Slc3a2

630. Y+LAT2 Utilized transport (r1944)
   ornithine [cytosol] + sodium [extracellular space] + l-phenylalanine [extracellular space] → ornithine [extracellular space] + l-phenylalanine [cytosol] + sodium [cytosol]
   Genes: Slc7a6 and Slc3a2

631. Amino Acid-Polyamine-Organocation (APC) TCDB:2.A.3.8.15 (r2031)
   ornithine [extracellular space] + l-tyrosine [cytosol] → ornithine [cytosol] + l-tyrosine [extracellular space]
   Genes: (Slc7a6 or Slc7a9) and Slc3a2

632. Y+LAT2 Utilized transport (r1949)
   ornithine [cytosol] + sodium [extracellular space] + l-tyrosine [extracellular space] → ornithine [extracellular space] + l-tyrosine [cytosol] + sodium [cytosol]
   Genes: Slc7a6 and Slc3a2

633. Amino Acid-Polyamine-Organocation (APC) TCDB:2.A.3.8.15 (r2034)
   ornithine [extracellular space] + l-proline [cytosol] → ornithine [cytosol] + l-proline [extracellular space]
   Genes: (Slc7a6 or Slc7a9) and Slc3a2

634. Y+LAT2 Utilized transport (r1974)
   ornithine [cytosol] + sodium [extracellular space] + l-valine [extracellular space] → ornithine [extracellular space] + l-valine [cytosol] + sodium [cytosol]
   Genes: Slc7a6 and Slc3a2

635. Amino Acid-Polyamine-Organocation (APC) TCDB:2.A.3.8.15 (r2036)
   ornithine [extracellular space] + l-valine [cytosol] → ornithine [cytosol] + l-valine [extracellular space]
   Genes: (Slc7a6 or Slc7a9) and Slc3a2

636. Y+LAT2 Utilized transport (r1979)
   ornithine [cytosol] + sodium [extracellular space] + l-threonine [extracellular space] → ornithine [extracellular space] + l-threonine [cytosol] + sodium [cytosol]
   Genes: Slc7a6 and Slc3a2

637. Amino Acid-Polyamine-Organocation (APC) TCDB:2.A.3.8.15 (r2037)
   ornithine [extracellular space] + l-threonine [cytosol] → ornithine [cytosol] + l-threonine [extracellular space]
   Genes: (Slc7a6 or Slc7a9) and Slc3a2

638. Amino Acid-Polyamine-Organocation (APC) TCDB:2.A.3.8.1 (r1615)
   l-threonine [cytosol] + l-tryptophan [extracellular space] ⇌ l-tryptophan [cytosol] + l-threonine [extracellular space]
   Genes: Slc7a5

639. Amino Acid-Polyamine-Organocation (APC) TCDB:2.A.3.8.1 (r1632)
   l-threonine [cytosol] + l-tyrosine [extracellular space] ⇌ l-tyrosine [cytosol] + l-threonine [extracellular space]
   Genes: Slc7a5

640. Amino Acid-Polyamine-Organocation (APC) TCDB:2.A.3.8.1 (r1657)
   l-threonine [cytosol] + l-valine [extracellular space] ⇌ l-valine [cytosol] + l-threonine [extracellular space]
   Genes: Slc7a5 and Slc3a2

641. Y+LAT2 Utilized transport (r1872)
   l-tryptophan [cytosol] + sodium [extracellular space] + l-threonine [extracellular space] → l-threonine [cytosol] + sodium [cytosol] + l-tryptophan [extracellular space]
   Genes: Slc7a6 and Slc3a2

642. Y+LAT2 Utilized transport (r1759)
   l-threonine [cytosol] + sodium [extracellular space] + l-tryptophan [extracellular space] → l-tryptophan [cytosol] + sodium [cytosol] + l-threonine [extracellular space]
   Genes: Slc7a6 and Slc3a2

643. Y+LAT2 Utilized transport (r1874)
   l-tyrosine [cytosol] + sodium [extracellular space] + l-threonine [extracellular space] → l-threonine [cytosol] + sodium [cytosol] + l-tyrosine [extracellular space]
   Genes: Slc7a6 and Slc3a2

644. Y+LAT2 Utilized transport (r1789)
   l-threonine [cytosol] + sodium [extracellular space] + l-tyrosine [extracellular space] → l-tyrosine [cytosol] + sodium [cytosol] + l-threonine [extracellular space]
   Genes: Slc7a6 and Slc3a2

645. Y+LAT2 Utilized transport (r1879)
   l-valine [cytosol] + sodium [extracellular space] + l-threonine [extracellular space] → l-threonine [cytosol] + sodium [cytosol] + l-valine [extracellular space]
   Genes: Slc7a6 and Slc3a2

646. Y+LAT2 Utilized transport (r1864)
   l-threonine [cytosol] + sodium [extracellular space] + l-valine [extracellular space] → l-valine [cytosol] + sodium [cytosol] + l-threonine [extracellular space]
   Genes: Slc7a6 and Slc3a2

647. Y+LAT2 Utilized transport (r1977)
   l-lysinium(1+) [cytosol] + sodium [extracellular space] + l-threonine [extracellular space] → l-threonine [cytosol] + sodium [cytosol] + l-lysinium(1+) [extracellular space]
   Genes: Slc7a6 and Slc3a2

648. Amino Acid-Polyamine-Organocation (APC) TCDB:2.A.3.8.15 (r2002)
   l-proline [cytosol] + l-lysinium(1+) [extracellular space] → l-lysinium(1+) [cytosol] + l-proline [extracellular space]
   Genes: (Slc7a6 or Slc7a9) and Slc3a2

649. Amino Acid-Polyamine-Organocation (APC) TCDB:2.A.3.8.15 (r2004)
   l-valine [cytosol] + l-lysinium(1+) [extracellular space] → l-lysinium(1+) [cytosol] + l-valine [extracellular space]
   Genes: (Slc7a6 or Slc7a9) and Slc3a2

650. Amino Acid-Polyamine-Organocation (APC) TCDB:2.A.3.8.1 (r1614)
   l-valine [cytosol] + l-tryptophan [extracellular space] ⇌ l-tryptophan [cytosol] + l-valine [extracellular space]
   Genes: Slc7a5

651. Amino Acid-Polyamine-Organocation (APC) TCDB:2.A.3.8.1 (r1609)
   l-tyrosine [cytosol] + l-tryptophan [extracellular space] ⇌ l-tryptophan [cytosol] + l-tyrosine [extracellular space]
   Genes: Slc7a5

652. Y+LAT2 Utilized transport (r1782)
   l-tryptophan [cytosol] + sodium [extracellular space] + l-tyrosine [extracellular space] → l-tyrosine [cytosol] + sodium [cytosol] + l-tryptophan [extracellular space]
   Genes: Slc7a6 and Slc3a2

653. Y+LAT2 Utilized transport (r1753)
   l-tyrosine [cytosol] + sodium [extracellular space] + l-tryptophan [extracellular space] → l-tryptophan [cytosol] + sodium [cytosol] + l-tyrosine [extracellular space]
   Genes: Slc7a6 and Slc3a2

654. Y+LAT2 Utilized transport (r1857)
   l-tryptophan [cytosol] + sodium [extracellular space] + l-valine [extracellular space] → l-valine [cytosol] + sodium [cytosol] + l-tryptophan [extracellular space]
   Genes: Slc7a6 and Slc3a2

655. Y+LAT2 Utilized transport (r1758)
   l-valine [cytosol] + sodium [extracellular space] + l-tryptophan [extracellular space] → l-tryptophan [cytosol] + sodium [cytosol] + l-valine [extracellular space]
   Genes: Slc7a6 and Slc3a2

656. Amino Acid-Polyamine-Organocation (APC) TCDB:2.A.3.8.1 (r1631)
   l-valine [cytosol] + l-tyrosine [extracellular space] ⇌ l-tyrosine [cytosol] + l-valine [extracellular space]
   Genes: Slc7a5

657. Y+LAT2 Utilized transport (r1859)
   l-tyrosine [cytosol] + sodium [extracellular space] + l-valine [extracellular space] → l-valine [cytosol] + sodium [cytosol] + l-tyrosine [extracellular space]
   Genes: Slc7a6 and Slc3a2

658. Y+LAT2 Utilized transport (r1788)
   l-valine [cytosol] + sodium [extracellular space] + l-tyrosine [extracellular space] → l-tyrosine [cytosol] + sodium [cytosol] + l-valine [extracellular space]
   Genes: Slc7a6 and Slc3a2

659. Y+LAT2 Utilized transport (r1855)
   l-serine [cytosol] + sodium [extracellular space] + l-valine [extracellular space] → l-valine [cytosol] + sodium [cytosol] + l-serine [extracellular space]
   Genes: Slc7a6 and Slc3a2

660. Y+LAT2 Utilized transport (r1728)
   l-valine [cytosol] + sodium [extracellular space] + l-serine [extracellular space] → l-serine [cytosol] + sodium [cytosol] + l-valine [extracellular space]
   Genes: Slc7a6 and Slc3a2

661. Amino Acid-Polyamine-Organocation (APC) TCDB:2.A.3.8.15 (r2020)
   l-valine [cytosol] + l-argininium(1+) [extracellular space] → l-argininium(1+) [cytosol] + l-valine [extracellular space]
   Genes: (Slc7a6 or Slc7a9) and Slc3a2

662. Amino Acid-Polyamine-Organocation (APC) TCDB:2.A.3.8.15 (r2005)
   l-threonine [cytosol] + l-lysinium(1+) [extracellular space] → l-lysinium(1+) [cytosol] + l-threonine [extracellular space]
   Genes: (Slc7a6 or Slc7a9) and Slc3a2

663. Amino Acid-Polyamine-Organocation (APC) TCDB:2.A.3.8.15 (r2021)
   l-threonine [cytosol] + l-argininium(1+) [extracellular space] → l-argininium(1+) [cytosol] + l-threonine [extracellular space]
   Genes: (Slc7a6 or Slc7a9) and Slc3a2

664. Amino Acid-Polyamine-Organocation (APC) TCDB:2.A.3.8.15 (r2038)
   ornithine [extracellular space] + l-homoserine [cytosol] → ornithine [cytosol] + l-homoserine [extracellular space]
   Genes: (Slc7a6 or Slc7a9) and Slc3a2

665. hydroxyphenylacetate transport via diffusion (HPACtr)
   4-hydroxyphenylacetate [cytosol] ⇌ 4-hydroxyphenylacetate [extracellular space]

666. heparan sulfate transport, golgi to extracellular (HSPGt)
   heparan sulfate proteoglycan [Golgi apparatus] → heparan sulfate proteoglycan [extracellular space]

667. Hypoxanthine transport (HYXNt)
   hypoxanthine [extracellular space] ⇌ hypoxanthine [cytosol]
   Genes: Slc29a2 or LOC100754792

668. L-iduronate transport, extracellular (IDOURte)
   l-iduronate [extracellular space] ⇌ l-iduronate [cytosol]

669. Transport of Indole-3-Acetate (IND3ACt)
   indole 3 acetate c10h8no2 [cytosol] ⇌ indole 3 acetate c10h8no2 [extracellular space]

670. Inosine transport (diffusion) (INSt)
   inosine [extracellular space] ⇌ inosine [cytosol]
   Genes: Slc29a2 or LOC100754792

671. keratan sulfate II (core2) transport, golgi to extracellular (KSII_CORE2t)
   keratan sulfate ii (core 2-linked) [Golgi apparatus] → keratan sulfate ii (core 2-linked) [extracellular space]

672. keratan sulfate II (core4) transport, golgi to extracellular (KSII_CORE4t)
   keratan sulfate ii (core 4-linked) [Golgi apparatus] → keratan sulfate ii (core 4-linked) [extracellular space]

673. lactose transport from Golgi to extracellular (via vesicle) (LCTStg)
   lactose c12h22o11 [Golgi apparatus] → lactose c12h22o11 [extracellular space]

674. leukotriene B4 transport (LEUKTRB4t)
   atp c10h12n5o13p3 [cytosol] + h2o [cytosol] + leukotriene b4(1-) [extracellular space] ⇌ H+ [cytosol] + phosphate [cytosol] + adp c10h12n5o10p2 [cytosol] + 5,12-dihydroxy-6,8,10,14-eicosatetraenoic acid [cytosol]
   Genes: Abcc4

675. lysophosphatidylcholine transport (LPCHOLt)
   lysophosphatidylcholine [extracellular space] ⇌ lysophosphatidylcholine [cytosol]
   Genes: Mfsd2a or Mfsd2b

676. mannose transport (uniport) (MANt1r)
   d-mannose [extracellular space] ⇌ d-mannose [cytosol]
   Genes: Slc2a1 or Slc2a2 or LOC100770570

677. oagd3 hs transport (OAGD3te)
   9-o-acetylated gd3 [cytosol] ⇌ 9-o-acetylated gd3 [extracellular space]

678. oagt3 hs transport (OAGT3te)
   9-o-acetylated gt3 [cytosol] ⇌ 9-o-acetylated gt3 [extracellular space]

679. phosphatidylcholine transporter (PCt)
   atp c10h12n5o13p3 [cytosol] + h2o [cytosol] + phosphatidylcholine [cytosol] → H+ [cytosol] + phosphate [cytosol] + adp c10h12n5o10p2 [cytosol] + phosphatidylcholine [extracellular space]
   Genes: Abcb4

680. Phosphatidylglycerol Transport by ABCa3 (PGLYCABCte)
   atp c10h12n5o13p3 [cytosol] + h2o [cytosol] + phosphatidylglycerol(1-) [cytosol] → H+ [cytosol] + phosphate [cytosol] + adp c10h12n5o10p2 [cytosol] + phosphatidylglycerol(1-) [extracellular space]
   Genes: Abca3

681. Secretion of Phenylacetylglycine (PHEACGLYte)
   phenylacetylglycine [cytosol] → phenylacetylglycine [extracellular space]
   Genes: Slc16a5

682. Transport of Phenylpyruvate via Proton Symport (PHPYRte)
   H+ [extracellular space] + keto-phenylpyruvate [extracellular space] ⇌ H+ [cytosol] + phenylpyruvate [cytosol]
   Genes: Slc16a1 or Slc16a7 or Slc16a3

683. fatty acid transport via diffusion (PHYTt)
   phytanic acid [extracellular space] ⇌ phytanic acid [cytosol]

684. phosphate transport in/out via Na+ symporter (PIt8)
   1.5 sodium [extracellular space] + phosphate [extracellular space] ⇌ phosphate [cytosol] + 1.5 sodium [cytosol]
   Genes: Slc20a1 or Slc20a2

685. phosphate transport in/out via two Na+ symporter (PIt9)
   2 sodium [extracellular space] + phosphate [extracellular space] ⇌ phosphate [cytosol] + 2 sodium [cytosol]
   Genes: Slc34a3 or Slc20a2 or Slc20a1

686. pyruvate reversible transport via proton symport (PYRt2r)
   H+ [extracellular space] + pyruvate [extracellular space] ⇌ H+ [cytosol] + pyruvate [cytosol]
   Genes: Slc16a3 or Slc16a7 or Slc16a1

687. Acetoacetate/Pyruvate extracellular transport (r2079)
   acetoacetate [cytosol] + pyruvate [extracellular space] ⇌ pyruvate [cytosol] + acetoacetate [extracellular space]
   Genes: Slc16a1

688. acetoacetate transport via proton symport (ACACt2)
   H+ [extracellular space] + acetoacetate [extracellular space] ⇌ H+ [cytosol] + acetoacetate [cytosol]
   Genes: Slc16a1 or Slc16a7 or Slc16a8 or Slc16a3 or Slc16a14

689. Acetoacetate/Acetate extracellular transport (r2080)
   acetoacetate [cytosol] + acetate [extracellular space] ⇌ acetate [cytosol] + acetoacetate [extracellular space]
   Genes: Slc16a1

690. acetate reversible transport via proton symport (ACt2r)
   H+ [extracellular space] + acetate [extracellular space] ⇌ H+ [cytosol] + acetate [cytosol]
   Genes: Slc16a1 or Slc16a7 or Slc16a8 or Slc16a3 or Slc16a14

691. 2-Hydroxybutyrate/Acetate extracellular transport (r2087)
   2 hydroxybutyrate c4h7o3 [cytosol] + acetate [extracellular space] ⇌ acetate [cytosol] + 2 hydroxybutyrate c4h7o3 [extracellular space]
   Genes: Slc16a1

692. 2-hydroxybutyrate cotransport with proton (2HBt2)
   H+ [extracellular space] + 2 hydroxybutyrate c4h7o3 [extracellular space] ⇌ H+ [cytosol] + 2 hydroxybutyrate c4h7o3 [cytosol]
   Genes: Slc16a7 or Slc16a1 or Slc16a3 or Slc16a8

693. 2-Hydroxybutyrate/Acetoacetate extracellular transport (r2085)
   acetoacetate [cytosol] + 2 hydroxybutyrate c4h7o3 [extracellular space] ⇌ 2 hydroxybutyrate c4h7o3 [cytosol] + acetoacetate [extracellular space]
   Genes: Slc16a1

694. 2-Hydroxybutyrate/pyruvate extracellular transport (r2086)
   2 hydroxybutyrate c4h7o3 [cytosol] + pyruvate [extracellular space] ⇌ pyruvate [cytosol] + 2 hydroxybutyrate c4h7o3 [extracellular space]
   Genes: Slc16a1

695. 2-Hydroxybutyrate/Formate extracellular transport (r2088)
   2 hydroxybutyrate c4h7o3 [cytosol] + formate [extracellular space] ⇌ formate [cytosol] + 2 hydroxybutyrate c4h7o3 [extracellular space]
   Genes: Slc16a1

696. 2-Hydroxybutyrate/Propionate extracellular transport (r2089)
   2 hydroxybutyrate c4h7o3 [cytosol] + propionate (n-c3:0) [extracellular space] ⇌ 2 hydroxybutyrate c4h7o3 [extracellular space] + propionate (n-c3:0) [cytosol]
   Genes: Slc16a1

697. 2-Hydroxybutyrate/Lactate extracellular transport (r2090)
   (s)-lactate [extracellular space] + 2 hydroxybutyrate c4h7o3 [cytosol] ⇌ (s)-lactate [cytosol] + 2 hydroxybutyrate c4h7o3 [extracellular space]
   Genes: Slc16a1

698. 2-Hydroxybutyrate/Butyrate extracellular transport (r2091)
   2 hydroxybutyrate c4h7o3 [cytosol] + butyrate (n-c4:0) [extracellular space] ⇌ 2 hydroxybutyrate c4h7o3 [extracellular space] + butyrate (n-c4:0) [cytosol]
   Genes: Slc16a1

699. 2-Hydroxybutyrate/retinoate extracellular transport (r2092)
   2 hydroxybutyrate c4h7o3 [cytosol] + retinoate [extracellular space] ⇌ 2 hydroxybutyrate c4h7o3 [extracellular space] + retinoate [cytosol]
   Genes: Slc16a1

700. 2-oxoglutarate/2-hydroxybutyrate extracellular transport (r2109)
   2 hydroxybutyrate c4h7o3 [cytosol] + 2-oxoglutarate [extracellular space] ⇌ 2-oxoglutarate [cytosol] + 2 hydroxybutyrate c4h7o3 [extracellular space]
   Genes: Slc16a1

701. 3-hydroxybutyrate/2-hydroxybutyrate extracellular transport (r2133)
   2 hydroxybutyrate c4h7o3 [cytosol] + (r)-3-hydroxybutanoate [extracellular space] ⇌ 2 hydroxybutyrate c4h7o3 [extracellular space] + (r)-3-hydroxybutanoate [cytosol]
   Genes: Slc16a1

702. Major Facilitator(MFS) TCDB:2.A.1.13.1 (r2100)
   (r)-3-hydroxybutanoate [cytosol] + pyruvate [extracellular space] ⇌ pyruvate [cytosol] + (r)-3-hydroxybutanoate [extracellular space]
   Genes: Slc16a1

703. 2-oxoglutarate/3-hydroxybutyrate extracellular transport (r2108)
   2-oxoglutarate [extracellular space] + (r)-3-hydroxybutanoate [cytosol] ⇌ 2-oxoglutarate [cytosol] + (r)-3-hydroxybutanoate [extracellular space]
   Genes: Slc16a1

704. Transport of Glutarate, Extracellular, Antiport (GLUTAROAT3t)
   2-oxoglutarate [extracellular space] + glutarate [cytosol] ⇌ 2-oxoglutarate [cytosol] + glutarate [extracellular space]
   Genes: Slc22a8

705. Transport of Homovanillate by Oat3 (HOMOVALte)
   homovanillate [cytosol] + 2-oxoglutarate [extracellular space] ⇌ 2-oxoglutarate [cytosol] + homovanillate [extracellular space]
   Genes: Slc22a8

706. Major Facilitator(MFS) TCDB:2.A.1.13.1 (r2093)
   2-oxoglutarate [cytosol] + pyruvate [extracellular space] ⇌ pyruvate [cytosol] + 2-oxoglutarate [extracellular space]
   Genes: Slc16a1

707. Oxoglutarate active transport (r0879)
   sodium [extracellular space] + 2-oxoglutarate [extracellular space] → 2-oxoglutarate [cytosol] + sodium [cytosol]
   Genes: Slc25a19 or Slc25a21

708. 2-oxoglutarate/Acetate extracellular transport (r2101)
   acetate [cytosol] + 2-oxoglutarate [extracellular space] ⇌ 2-oxoglutarate [cytosol] + acetate [extracellular space]
   Genes: Slc16a1

709. Major Facilitator(MFS) TCDB:2.A.1.13.1 (r2094)
   acetate [cytosol] + pyruvate [extracellular space] ⇌ pyruvate [cytosol] + acetate [extracellular space]
   Genes: Slc16a1

710. Acetate/formate extracellular transport (r2110)
   formate [cytosol] + acetate [extracellular space] ⇌ acetate [cytosol] + formate [extracellular space]
   Genes: Slc16a1

711. Acetate/Propionate extracellular transport (r2111)
   acetate [extracellular space] + propionate (n-c3:0) [cytosol] ⇌ acetate [cytosol] + propionate (n-c3:0) [extracellular space]
   Genes: Slc16a1

712. Acetate/Lactate extracellular transport (r2112)
   (s)-lactate [cytosol] + acetate [extracellular space] ⇌ acetate [cytosol] + (s)-lactate [extracellular space]
   Genes: Slc16a1

713. Acetate/Butyrate extracellular transport (r2113)
   acetate [extracellular space] + butyrate (n-c4:0) [cytosol] ⇌ acetate [cytosol] + butyrate (n-c4:0) [extracellular space]
   Genes: Slc16a1

714. Acetate/retinoate extracellular transport (r2114)
   acetate [extracellular space] + retinoate [cytosol] ⇌ acetate [cytosol] + retinoate [extracellular space]
   Genes: Slc16a1

715. Acetate/3-hydroxybutyrate extracellular transport (r2115)
   acetate [extracellular space] + (r)-3-hydroxybutanoate [cytosol] ⇌ acetate [cytosol] + (r)-3-hydroxybutanoate [extracellular space]
   Genes: Slc16a1

716. Formate/3-hydroxybutyrate extracellular transport (r2120)
   (r)-3-hydroxybutanoate [cytosol] + formate [extracellular space] ⇌ formate [cytosol] + (r)-3-hydroxybutanoate [extracellular space]
   Genes: Slc16a1

717. Major Facilitator(MFS) TCDB:2.A.1.13.1 (r2124)
   (r)-3-hydroxybutanoate [cytosol] + propionate (n-c3:0) [extracellular space] ⇌ (r)-3-hydroxybutanoate [extracellular space] + propionate (n-c3:0) [cytosol]
   Genes: Slc16a1

718. 3-hydroxybutyrate/Acetoacetate extracellular transport (r2126)
   acetoacetate [extracellular space] + (r)-3-hydroxybutanoate [cytosol] ⇌ acetoacetate [cytosol] + (r)-3-hydroxybutanoate [extracellular space]
   Genes: Slc16a1

719. Acetoacetate/formate extracellular transport (r2081)
   acetoacetate [cytosol] + formate [extracellular space] ⇌ formate [cytosol] + acetoacetate [extracellular space]
   Genes: Slc16a1

720. Acetoacetate/Pyruvate extracellular transport (r2082)
   acetoacetate [cytosol] + propionate (n-c3:0) [extracellular space] ⇌ acetoacetate [extracellular space] + propionate (n-c3:0) [cytosol]
   Genes: Slc16a1

721. Acetoacetate/lactate extracellular transport (r2083)
   acetoacetate [cytosol] + (s)-lactate [extracellular space] ⇌ (s)-lactate [cytosol] + acetoacetate [extracellular space]
   Genes: Slc16a1

722. Acetoacetate/retinoate extracellular transport (r2084)
   acetoacetate [cytosol] + retinoate [extracellular space] ⇌ acetoacetate [extracellular space] + retinoate [cytosol]
   Genes: Slc16a1

723. 2-oxoglutarate/Acetoacetate extracellular transport (r2104)
   acetoacetate [cytosol] + 2-oxoglutarate [extracellular space] ⇌ 2-oxoglutarate [cytosol] + acetoacetate [extracellular space]
   Genes: Slc16a1

724. Butyrate/Acetoacetate extracellular transport (r2125)
   acetoacetate [extracellular space] + butyrate (n-c4:0) [cytosol] ⇌ acetoacetate [cytosol] + butyrate (n-c4:0) [extracellular space]
   Genes: Slc16a1

725. Butyrate transport via proton symport, reversible (BUTt2r)
   H+ [extracellular space] + butyrate (n-c4:0) [extracellular space] ⇌ H+ [cytosol] + butyrate (n-c4:0) [cytosol]
   Genes: Slc16a1

726. HMR_0155
   butyrate (n-c4:0) [extracellular space] ⇌ butyrate (n-c4:0) [cytosol]
   Genes: Slc27a6 or Fabp3 or Slc27a1 or Cd36 or Slc27a3 or LOC100754451 or Fabp1 or Fabp7 or Fabp5 or Slc27a4 or Fabp6 or Fabp4 or Fabp12 or Fabp9

727. Major Facilitator(MFS) TCDB:2.A.1.13.1 (r2098)
   butyrate (n-c4:0) [cytosol] + pyruvate [extracellular space] ⇌ pyruvate [cytosol] + butyrate (n-c4:0) [extracellular space]
   Genes: Slc16a1

728. 2-oxoglutarate/Butyrate extracellular transport (r2106)
   2-oxoglutarate [extracellular space] + butyrate (n-c4:0) [cytosol] ⇌ 2-oxoglutarate [cytosol] + butyrate (n-c4:0) [extracellular space]
   Genes: Slc16a1

729. 2-oxoglutarate/Formate extracellular transport (r2102)
   formate [cytosol] + 2-oxoglutarate [extracellular space] ⇌ 2-oxoglutarate [cytosol] + formate [extracellular space]
   Genes: Slc16a1

730. 2-oxoglutarate/Propionate extracellular transport (r2103)
   2-oxoglutarate [extracellular space] + propionate (n-c3:0) [cytosol] ⇌ 2-oxoglutarate [cytosol] + propionate (n-c3:0) [extracellular space]
   Genes: Slc16a1

731. 2-oxoglutarate/Lactate extracellular transport (r2105)
   (s)-lactate [cytosol] + 2-oxoglutarate [extracellular space] ⇌ 2-oxoglutarate [cytosol] + (s)-lactate [extracellular space]
   Genes: Slc16a1

732. 2-oxoglutarate/retinoate extracellular transport (r2107)
   2-oxoglutarate [extracellular space] + retinoate [cytosol] ⇌ 2-oxoglutarate [cytosol] + retinoate [extracellular space]
   Genes: Slc16a1

733. Major Facilitator(MFS) TCDB:2.A.1.13.1 (r2099)
   retinoate [cytosol] + pyruvate [extracellular space] ⇌ pyruvate [cytosol] + retinoate [extracellular space]
   Genes: Slc16a1

734. Major Facilitator (Mfs) Tcdb:2.A.1.13.1 (r2095)
   formate [cytosol] + pyruvate [extracellular space] ⇌ pyruvate [cytosol] + formate [extracellular space]
   Genes: Slc16a1

735. Formate/Propionate extracellular transport (r2116)
   formate [extracellular space] + propionate (n-c3:0) [cytosol] ⇌ formate [cytosol] + propionate (n-c3:0) [extracellular space]
   Genes: Slc16a1

736. Formate/Lactate extracellular transport (r2117)
   (s)-lactate [cytosol] + formate [extracellular space] ⇌ formate [cytosol] + (s)-lactate [extracellular space]
   Genes: Slc16a1

737. Formate/Butyrate extracellular transport (r2118)
   butyrate (n-c4:0) [cytosol] + formate [extracellular space] ⇌ formate [cytosol] + butyrate (n-c4:0) [extracellular space]
   Genes: Slc16a1

738. Major Facilitator(MFS) TCDB:2.A.1.13.1 (r2122)
   butyrate (n-c4:0) [cytosol] + propionate (n-c3:0) [extracellular space] ⇌ butyrate (n-c4:0) [extracellular space] + propionate (n-c3:0) [cytosol]
   Genes: Slc16a1

739. Butyrate/Acetoacetate extracellular transport (r2127)
   (s)-lactate [extracellular space] + butyrate (n-c4:0) [cytosol] ⇌ (s)-lactate [cytosol] + butyrate (n-c4:0) [extracellular space]
   Genes: Slc16a1

740. Butyrate/retinoate extracellular transport (r2130)
   butyrate (n-c4:0) [extracellular space] + retinoate [cytosol] ⇌ butyrate (n-c4:0) [cytosol] + retinoate [extracellular space]
   Genes: Slc16a1

741. Butyrate/3-hydroxybutyrate extracellular transport (r2131)
   (r)-3-hydroxybutanoate [cytosol] + butyrate (n-c4:0) [extracellular space] ⇌ (r)-3-hydroxybutanoate [extracellular space] + butyrate (n-c4:0) [cytosol]
   Genes: Slc16a1

742. 3-hydroxybutyrate/lactate extracellular transport (r2129)
   (s)-lactate [extracellular space] + (r)-3-hydroxybutanoate [cytosol] ⇌ (s)-lactate [cytosol] + (r)-3-hydroxybutanoate [extracellular space]
   Genes: Slc16a1

743. 3-hydroxybutyrate/retinoate extracellular transport (r2132)
   (r)-3-hydroxybutanoate [cytosol] + retinoate [extracellular space] ⇌ (r)-3-hydroxybutanoate [extracellular space] + retinoate [cytosol]
   Genes: Slc16a1

744. Formate/retinoate extracellular transport (r2119)
   formate [extracellular space] + retinoate [cytosol] ⇌ formate [cytosol] + retinoate [extracellular space]
   Genes: Slc16a1

745. Major Facilitator(MFS) TCDB:2.A.1.13.1 (r2123)
   retinoate [cytosol] + propionate (n-c3:0) [extracellular space] ⇌ propionate (n-c3:0) [cytosol] + retinoate [extracellular space]
   Genes: Slc16a1

746. Major Facilitator(MFS) TCDB:2.A.1.13.1 (r2096)
   propionate (n-c3:0) [cytosol] + pyruvate [extracellular space] ⇌ pyruvate [cytosol] + propionate (n-c3:0) [extracellular space]
   Genes: Slc16a1

747. Major Facilitator(MFS) TCDB:2.A.1.13.1 (r2121)
   (s)-lactate [cytosol] + propionate (n-c3:0) [extracellular space] ⇌ (s)-lactate [extracellular space] + propionate (n-c3:0) [cytosol]
   Genes: Slc16a1

748. L-lactate reversible transport via proton symport (L_LACt2r)
   H+ [extracellular space] + (s)-lactate [extracellular space] ⇌ H+ [cytosol] + (s)-lactate [cytosol]
   Genes: Slc16a7 or Slc16a8 or Slc16a1 or Slc16a3 or Bsg

749. Major Facilitator(MFS) TCDB:2.A.1.13.1 (r2097)
   (s)-lactate [cytosol] + pyruvate [extracellular space] ⇌ pyruvate [cytosol] + (s)-lactate [extracellular space]
   Genes: Slc16a1

750. Lactate/retinoate extracellular transport (r2128)
   (s)-lactate [extracellular space] + retinoate [cytosol] ⇌ (s)-lactate [cytosol] + retinoate [extracellular space]
   Genes: Slc16a1

751. transport of ubiquinol into lymph (Q10H2e)
   ubiquinol-10 [cytosol] ⇌ ubiquinol-10 [extracellular space]

752. Organic anion transporter 5 Utilized transport (r2355)
   prostaglandin a2 [extracellular space] ⇌ prostaglandin a2 [cytosol]
   Genes: LOC100758921

753. Organic anion transporter 5 Utilized transport (r2356)
   prostaglandin-b1 [extracellular space] ⇌ prostaglandin-b1 [cytosol]
   Genes: LOC100758921

754. Organic anion transporter 5 Utilized transport (r2364)
   prostaglandin e3 [extracellular space] ⇌ prostaglandin e3 [cytosol]
   Genes: LOC100758921

755. ribose transport via diffusion (RIBt)
   d-ribose [extracellular space] ⇌ d-ribose [cytosol]

756. Export Mediated by ATP Binding Cassette (ABC) Transporters (SPHS1Pt2e)
   atp c10h12n5o13p3 [cytosol] + h2o [cytosol] + sphingosine 1-phosphate [cytosol] → H+ [cytosol] + phosphate [cytosol] + adp c10h12n5o10p2 [cytosol] + sphingosine 1-phosphate [extracellular space]
   Genes: Abcc1 or Abca1

757. sphingosine-1-phosphate transport (SPHS1Pte)
   sphingosine 1-phosphate [cytosol] ⇌ sphingosine 1-phosphate [extracellular space]
   Genes: Spns1 or Spns2 or Spns3

758. SameRxns050
   hypothiocyanite [cytosol] ⇌ hypothiocyanite [extracellular space]

759. SameRxns069
   hypochlorous acid [cytosol] ⇌ hypochlorous acid [extracellular space]

760. SameRxns117
   alloxan [cytosol] ⇌ alloxan [extracellular space]

761. SameRxns139
   spermidine dialdehyde [cytosol] ⇌ spermidine dialdehyde [extracellular space]

762. D-tagatose uptake via diffusion (TAGAT_Dt)
   d-tagatose [extracellular space] → d-tagatose [cytosol]

763. Transport of 7Z, 10Z-Hexadecadienoic Acid into Extracellular Space (THEXDDte)
   atp c10h12n5o13p3 [cytosol] + h2o [cytosol] + 7z,10z-hexadecadienoic acid [cytosol] → H+ [cytosol] + phosphate [cytosol] + adp c10h12n5o10p2 [cytosol] + 7z,10z-hexadecadienoic acid [extracellular space]